spermine and spermidine degradation I in Saccharomyces cerevisiae
Subsystem of Saccharomyces cerevisiae (baker's yeast) SEED model (ModelSEED/ProjectNotebooks), a genome-scale metabolic model of Saccharomyces cerevisiae. It holds 3 reactions.
The model file names no subsystems; reactions are grouped by the subsystem or pathway that their identifiers have in BiGG, VMH, KEGG or MetaCyc, so a group may be only a fragment of its pathway.

reaction | equation | compartment | EC | gene rule | PMID
Spermidine acetyltransferase | Acetyl-CoA + Spermidine → CoA + H+ + N1-Acetylspermidine | cytosol | 2.3.1.57 | unknown gene | -
diamine transaminase | Acetyl-CoA + Spermine → CoA + H+ + N1-Acetylspermine | cytosol | 2.6.1.29 | unknown gene | -
N1-Acetylspermidine:oxygen oxidoreductase (deaminating) | H2O + O2 + N1-Acetylspermine → H2O2 + N1-Acetylspermidine + 3-Aminopropanal | cytosol | 1.5.3.11 | unknown gene | -